De Novo Triacylglycerol Biosynthesis TG(18:2(9Z,12Z)/14:0/22:6(4Z,7Z,10Z,13Z,16Z,19Z)) (SMP0024136, PW025011)

Organism: Homo sapiens
Category: Metabolic

Summary:
A triglyceride (TG, triacylglycerol, TAG, or triacylglyceride) is an ester derived from glycerol and three fatty acids. Triglycerides are the main constituents of body fat in humans and other animals, as well as vegetable fat. They are also present in the blood to enable the bidirectional transference of adipose fat and blood glucose from the liver, and are a major component of human skin oils. (Wikipedia) De novo biosynthesis of triglycerides is also known as the phosphatidic acid pathway, and it is mainly associated with the liver and adipose tissue. All membrane-localized enzymes are coloured dark green in the image. First, dihydroxyacetone phosphate (or glycerone phosphate) from glycolysis is used by the cytosolic enzyme glycerol-3-phosphate dehydrogenase [NAD(+)] to synthesize sn-glycerol 3-phosphate. Second, the mitochondrial outer membrane enzyme glycerol-3-phosphate acyltransferase esterifies an acyl-group to the sn-1 position of sn-glycerol 3-phosphate to form 1-acyl-sn-glycerol 3-phosphate (lysophosphatidic acid or LPA). The next three steps are localized to the endoplasmic reticulum membrane. The enzyme 1-acyl-sn-glycerol-3-phosphate acyltransferase converts LPA into phosphatidic acid (1,2-diacyl-sn-glycerol 3-phosphate) by esterifying an acyl-group to the sn-2 position of the glycerol backbone. Next, magnesium-dependent phosphatidate phosphatase catalyzes the conversion of phosphatidic acid into diacylglycerol. Last, the enzyme diacylglycerol O-acyltransferase synthesizes triacylglycerol from diacylglycerol and a fatty acyl-CoA.

Reactions:
1. NADH + Dihydroxyacetone phosphate + Hydrogen Ion => NAD + Glycerol 3-phosphate; catalyst: Glycerol-3-phosphate dehydrogenase [NAD(+)], cytoplasmic (GPD1)
2. Linoleoyl-CoA + Glycerol 3-phosphate => Coenzyme A + LPA(18:2(9Z,12Z)/0:0); catalyst: Glycerol-3-phosphate acyltransferase 1, mitochondrial (GPAM)
3. LPA(18:2(9Z,12Z)/0:0) + Tetradecanoyl-CoA => Coenzyme A + PA(18:2(9Z,12Z)/14:0); catalyst: 1-acyl-sn-glycerol-3-phosphate acyltransferase alpha (AGPAT1)
4. Water + PA(18:2(9Z,12Z)/14:0) => DG(18:2(9Z,12Z)/14:0/0:0) + Phosphate; catalyst: Phosphatidate phosphatase LPIN1 (LPIN1)
5. Docosahexaenoyl-CoA + DG(18:2(9Z,12Z)/14:0/0:0) => Coenzyme A + TG(18:2(9Z,12Z)/14:0/22:6(4Z,7Z,10Z,13Z,16Z,19Z)); catalyst: Diacylglycerol O-acyltransferase 1 (DGAT1)

Linked pathways:
Glycolysis via Dihydroxyacetone phosphate

Proteins:
Glycerol-3-phosphate acyltransferase 1, mitochondrial (GPAM, Q9HCL2); Glycerol-3-phosphate dehydrogenase [NAD(+)], cytoplasmic (GPD1, P21695); 1-acyl-sn-glycerol-3-phosphate acyltransferase alpha (AGPAT1, Q99943); Diacylglycerol O-acyltransferase 1 (DGAT1, O75907); Phosphatidate phosphatase LPIN1 (LPIN1, Q14693)

Metabolites:
Coenzyme A; DG(18:2(9Z,12Z)/14:0/0:0); Dihydroxyacetone phosphate; Docosahexaenoyl-CoA; Glycerol 3-phosphate; Hydrogen Ion; LPA(18:2(9Z,12Z)/0:0); Linoleoyl-CoA; NAD; NADH; PA(18:2(9Z,12Z)/14:0); Phosphate; TG(18:2(9Z,12Z)/14:0/22:6(4Z,7Z,10Z,13Z,16Z,19Z)); Tetradecanoyl-CoA; Water

References:
PMID 18238778, PMID 21873652, PMID 16214399, PMID 8944226, PMID 24549054, PMID 7772607, PMID 14702039, PMID 17974005